AGORA2 Escherichia coli 90 2281: Urea cycle
Organism: Escherichia coli 90 2281
9 reactions and 19 genes.

- Acetyl-CoA + L-glutamate → N-acetyl-L-glutamate(2-) + CoA + H+ in the cytosol. N-acetylglutamate synthase (EC 2.3.1.1), encoded by 1005402.3.3654_1.peg.
- N(2)-acetyl-L-ornithine + H2O ⇌ Acetate + Ornithine in the cytosol. Acetylornithine deacetylase, reversible (EC 3.5.1.14, 3.5.1.16), encoded by 1005402.3.1907.peg or 1005402.3.2465_10.peg or 1005402.3.3488.peg or 1005402.3.4208.peg.
- L-arginine + Glycine ⇌ guanidinoacetic acid + Ornithine in the cytosol. Glycine Amidinotransferase, Cytosolic (EC 2.1.4.1), encoded by BC09_RS09015 or BC09_RS01580 or BC09_RS23515 or BC09_RS19165.
- Carbamoyl phosphate + Ornithine ⇌ L-citrulline + H+ + phosphate in the cytosol. ornithine carbamoyltransferase (EC 2.1.3.3), encoded by 1005402.3.5235_21.peg.
- H+ + Ornithine → CO2 + Putrescine in the cytosol. Ornithine Decarboxylase (EC 4.1.1.17), encoded by (BC09_RS06590 or BC09_RS20085 or WP_001292415.1 or WP_000839815.1) or (BC09_RS07275 or WP_001120698.1).
- S-Adenosylmethioninamine + Putrescine → 5-Methylthioadenosine + H+ + Spermidine in the cytosol. Spermidine Synthase (EC 2.5.1.16), encoded by BC09_RS22970.
- 2-acetamido-5-oxopentanoate + NADP+ + phosphate ⇌ N-acetyl-L-gamma-glutamyl phosphate(3-) + H+ + NADPH in the cytosol. N-acetyl-g-glutamyl-phosphate reductase (EC 1.2.1.38), encoded by 1005402.3.4926.peg.
- L-Glutamate 5-semialdehyde → 1-Pyrroline-5-carboxylate + H2O + H+ in the cytosol. L-Glutamate 5-Semialdehyde Dehydratase (Spontaneous), no gene assigned.
- L-glutamine + Pyruvate → 2-oxoglutaramate + L-alanine in the cytosol. L-Glutamine:Pyruvate Aminotransferase (EC 2.6.1.15), encoded by WP_000069223.1.

Genes: 1005402.3.3654_1.peg, 1005402.3.1907.peg, 1005402.3.2465_10.peg, 1005402.3.3488.peg, 1005402.3.4208.peg, 1005402.3.4926.peg, BC09_RS09015, BC09_RS01580, BC09_RS23515, BC09_RS19165, 1005402.3.5235_21.peg, BC09_RS06590, BC09_RS20085, WP_001292415.1, WP_000839815.1, BC09_RS07275, WP_001120698.1, BC09_RS22970, WP_000069223.1